One subsystem of AGORA 1.03 Parasutterella excrementihominis YIT 11859, a genome-scale metabolic model of Parasutterella excrementihominis YIT 11859: 120 reactions and 11 genes.

- H+ + NADH + trans-Dec-2-enoyl-[acyl-carrier protein] -> Decanoyl-ACP (n-C10:0ACP) + NAD+ in the cytosol. enoyl-[acyl-carrier-protein] reductase (NADH) (n-C10:0) (EC 2.3.1.-), encoded by g.3277.peg.601 or g.3277.peg.937.
- Decanoyl-ACP (n-C10:0ACP) + H+ + Malonyl-[acyl-carrier protein] -> 3-Oxododecanoyl-[acyl-carrier protein] + acyl carrier protein + CO2 in the cytosol. 3-oxoacyl-[acyl-carrier-protein] synthase (n-C12:0) (EC 2.3.1.86), encoded by g.3277.peg.1752 and g.3277.peg.1793.
- 3-Oxododecanoyl-[acyl-carrier protein] + H+ + NADPH <-> (R)-3-Hydroxydodecanoyl-[acyl-carrier protein] + NADP+ in the cytosol. 3-oxoacyl-[acyl-carrier-protein] reductase (n-C12:0) (EC 1.1.1.100, 2.3.1.-, 2.3.1.85), encoded by g.3277.peg.1959.
- acyl carrier protein + ATP + laurate -> AMP + Dodecanoyl-ACP (n-C12:0ACP) + Diphosphate in the cytosol. acyl-[acyl-carrier-protein] synthetase  (n-C12:0) (EC 6.2.1.), no gene assigned.
- Dodecanoyl-ACP (n-C12:0ACP) + H+ + Malonyl-[acyl-carrier protein] -> 3-Oxotetradecanoyl-[acyl-carrier protein] + acyl carrier protein + CO2 in the cytosol. 3-oxoacyl-[acyl-carrier-protein] synthase (n-C14:0) (EC 2.3.1.86), encoded by g.3277.peg.1793 and g.3277.peg.1752.
- 3-Oxotetradecanoyl-[acyl-carrier protein] + H+ + NADPH <-> (R)-3-Hydroxytetradecanoyl-[acyl-carrier protein] + NADP+ in the cytosol. 3-oxoacyl-[acyl-carrier-protein] reductase (n-C14:0) (EC 1.1.1.100, 2.3.1.-, 2.3.1.85), encoded by g.3277.peg.1959.
- acyl carrier protein + CO2 + H2O + Myristoyl-ACP (n-C14:0ACP) + 2 NADP+ -> Dodecanoyl-ACP (n-C12:0ACP) + 3 H+ + Malonyl-[acyl-carrier protein] + 2 NADPH in the cytosol. Fatty-acyl-ACP synthase (n-C14:0ACP), reversed, encoded by unknown gene.
- H+ + Malonyl-[acyl-carrier protein] + Octanoyl-ACP (n-C8:0ACP) -> 3-Oxodecanoyl-[acyl-carrier protein] + acyl carrier protein + CO2 in the cytosol. 3-oxoacyl-[acyl-carrier-protein] synthase (n-C10:0) (EC 2.3.1.86), encoded by g.3277.peg.1793 and g.3277.peg.1752.
- 3-Oxodecanoyl-[acyl-carrier protein] + H+ + NADPH <-> (R)-3-Hydroxydecanoyl-[acyl-carrier protein] + NADP+ in the cytosol. 3-oxoacyl-[acyl-carrier-protein] reductase (n-C10:0) (EC 1.1.1.100, 2.3.1.-, 2.3.1.85), encoded by g.3277.peg.1959.
- 10-methyl-undecanoyl-ACP + H+ + Malonyl-[acyl-carrier protein] -> 12-methyl-3-oxo-tridecanoyl-ACP + acyl carrier protein + CO2 in the cytosol. 10-methyl-undecanoyl-ACPmalonyl-[acyl-carrier-protein] C-acyltransferase (decarboxylating), encoded by g.3277.peg.1752 and g.3277.peg.1793.
- 12-methyl-3-oxo-tridecanoyl-ACP + H+ + NADPH <-> 12-methyl-3-hydroxy-tridecanoyl-ACP + NADP+ in the cytosol. 12-methyl-3-oxo-tridecanoyl-ACPNADP+ oxidoreductase, encoded by g.3277.peg.1959.
- 10-methyl-dodecanoyl-ACP + H+ + Malonyl-[acyl-carrier protein] -> 12-methyl-3-oxo-tetra-decanoyl-ACP + acyl carrier protein + CO2 in the cytosol. 10-methyl-dodecanoyl-ACPmalonyl-[acyl-carrier-protein] C-acyltransferase (decarboxylating), encoded by g.3277.peg.1752 and g.3277.peg.1793.
- 12-methyl-3-oxo-tetra-decanoyl-ACP + H+ + NADPH <-> 12-methyl-3-hydroxy-tetra-decanoyl-ACP + NADP+ in the cytosol. 12-methyl-3-oxo-tetra-decanoyl-ACPNADP+ oxidoreductase, encoded by g.3277.peg.1959.
- 12-methyl-3-hydroxy-tetra-decanoyl-ACP -> 12-methyl-trans-tetra-dec-2-enoyl-ACP + H2O in the cytosol. 12-methyl-3-hydroxy-tetra-decanoyl-ACP hydro-lyase, encoded by unknown gene.
- 12-methyl-trans-tetra-dec-2-enoyl-ACP + H+ + NADH -> 12-methyl-tetra-decanoyl-ACP + NAD+ in the cytosol. 12-methyl-trans-tetra-dec-2-enoyl-ACPNAD+ oxidoreductase (A-specific), encoded by g.3277.peg.937 or g.3277.peg.601.
- 12-methyl-tetra-decanoyl-ACP + H+ + Malonyl-[acyl-carrier protein] -> 14-methyl-3-oxo-hexa-decanoyl-ACP + acyl carrier protein + CO2 in the cytosol. 12-methyl-tetra-decanoyl-ACPmalonyl-[acyl-carrier-protein] C-acyltransferase (decarboxylating), encoded by g.3277.peg.1752 and g.3277.peg.1793.
- 14-methyl-3-oxo-hexa-decanoyl-ACP + H+ + NADPH <-> 14-methyl-3-hydroxy-hexa-decanoyl-ACP + NADP+ in the cytosol. 14-methyl-3-oxo-hexa-decanoyl-ACPNADP+ oxidoreductase, encoded by g.3277.peg.1959.
- 14-methyl-3-hydroxy-hexa-decanoyl-ACP -> 14-methyl-trans-hexa-dec-2-enoyl-ACP + H2O in the cytosol. 14-methyl-3-hydroxy-hexa-decanoyl-ACP hydro-lyase, encoded by unknown gene.
- 14-methyl-trans-hexa-dec-2-enoyl-ACP + H+ + NADH -> 14-methyl-hexa-decanoyl-ACP + NAD+ in the cytosol. 14-methyl-trans-hexa-dec-2-enoyl-ACPNAD+ oxidoreductase (A-specific), encoded by g.3277.peg.937 or g.3277.peg.601.
- 11-methyl-dodecanoyl-ACP + H+ + Malonyl-[acyl-carrier protein] -> 13-methyl-3-oxo-tetra-decanoyl-ACP + acyl carrier protein + CO2 in the cytosol. 11-methyl-dodecanoyl-ACPmalonyl-[acyl-carrier-protein] C-acyltransferase (decarboxylating), encoded by g.3277.peg.1752 and g.3277.peg.1793.
- 13-methyl-3-oxo-tetra-decanoyl-ACP + H+ + NADPH <-> 13-methyl-3-hydroxy-tetra-decanoyl-ACP + NADP+ in the cytosol. 13-methyl-3-oxo-tetra-decanoyl-ACPNADP+ oxidoreductase, encoded by g.3277.peg.1959.
- 13-methyl-3-hydroxy-tetra-decanoyl-ACP -> 13-methyl-trans-tetra-dec-2-enoyl-ACP + H2O in the cytosol. 13-methyl-3-hydroxy-tetra-decanoyl-ACP hydro-lyase, encoded by unknown gene.
- 13-methyl-trans-tetra-dec-2-enoyl-ACP + H+ + NADH -> 13-methyl-tetra-decanoyl-ACP + NAD+ in the cytosol. 13-methyl-trans-tetra-dec-2-enoyl-ACPNAD+ oxidoreductase (A-specific), encoded by g.3277.peg.601 or g.3277.peg.937.
- 13-methyl-tetra-decanoyl-ACP + H+ + Malonyl-[acyl-carrier protein] -> 15-methyl-3-oxo-hexa-decanoyl-ACP + acyl carrier protein + CO2 in the cytosol. 13-methyl-tetra-decanoyl-ACPmalonyl-[acyl-carrier-protein] C-acyltransferase (decarboxylating), encoded by g.3277.peg.1752 and g.3277.peg.1793.
- 15-methyl-3-oxo-hexa-decanoyl-ACP + H+ + NADPH <-> 15-methyl-3-hydroxy-hexa-decanoyl-ACP + NADP+ in the cytosol. 15-methyl-3-oxo-hexa-decanoyl-ACPNADP+ oxidoreductase, encoded by g.3277.peg.1959.
- 15-methyl-3-hydroxy-hexa-decanoyl-ACP -> 15-methyl-trans-hexa-dec-2-enoyl-ACP + H2O in the cytosol. 15-methyl-3-hydroxy-hexa-decanoyl-ACP hydro-lyase, encoded by unknown gene.
- 15-methyl-trans-hexa-dec-2-enoyl-ACP + H+ + NADH -> 15-methyl-hexa-decanoyl-ACP + NAD+ in the cytosol. 15-methyl-trans-hexa-dec-2-enoyl-ACPNAD+ oxidoreductase (A-specific), encoded by g.3277.peg.937 or g.3277.peg.601.
- cis-dec-3-enoyl-[acyl-carrier protein] (n-C10:1) + H+ + Malonyl-[acyl-carrier protein] -> 3-oxo-cis-dodec-5-enoyl-[acyl-carrier protein] + acyl carrier protein + CO2 in the cytosol. 3-oxoacyl-[acyl-carrier-protein] synthase (n-C12:1) (EC 2.3.1.41), no gene assigned.
- 12-methyl-tridecanoyl-ACP + H+ + Malonyl-[acyl-carrier protein] -> 14-methyl-3-oxo-pentadecanoyl-ACP + acyl carrier protein + CO2 in the cytosol. 12-methyl-tridecanoyl-ACPmalonyl-[acyl-carrier-protein] C-acyltransferase (decarboxylating), encoded by g.3277.peg.1793 and g.3277.peg.1752.
- 14-methyl-3-oxo-pentadecanoyl-ACP + H+ + NADPH <-> 14-methyl-3-hydroxy-pentadecanoyl-ACP + NADP+ in the cytosol. 14-methyl-3-oxo-pentadecanoyl-ACPNADP+ oxidoreductase, encoded by g.3277.peg.1959.
- cis-dodec-5-enoyl-[acyl-carrier protein] (n-C12:1) + H+ + Malonyl-[acyl-carrier protein] -> 3-oxo-cis-myristol-7-eoyl-[acyl-carrier protein] + acyl carrier protein + CO2 in the cytosol. 3-oxoacyl-[acyl-carrier-protein] synthase (n-C14:1) (EC 2.3.1.41), no gene assigned.
- H+ + Malonyl-[acyl-carrier protein] + Myristoyl-ACP (n-C14:0ACP) -> 3-Oxohexadecanoyl-[acyl-carrier protein] + acyl carrier protein + CO2 in the cytosol. 3-oxoacyl-[acyl-carrier-protein] synthase (n-C16:0) (EC 2.3.1.86), encoded by g.3277.peg.1752 and g.3277.peg.1793.
- 3-Oxohexadecanoyl-[acyl-carrier protein] + H+ + NADPH <-> R-3-hydroxypalmitoyl-[acyl-carrier protein] + NADP+ in the cytosol. 3-oxoacyl-[acyl-carrier-protein] reductase (n-C16:0) (EC 1.1.1.100, 2.3.1.-, 2.3.1.85), encoded by g.3277.peg.1959.
- H+ + Malonyl-[acyl-carrier protein] + cis-tetradec-7-enoyl-[acyl-carrier protein] (n-C14:1) -> 3-oxo-cis-palm-9-eoyl-[acyl-carrier protein] + acyl carrier protein + CO2 in the cytosol. 3-oxoacyl-[acyl-carrier-protein] synthase (n-C16:1) (EC 2.3.1.41), no gene assigned.
- H+ + Malonyl-[acyl-carrier protein] + Palmitoyl-ACP (n-C16:0ACP) -> 3-Oxooctadecanoyl-[acyl-carrier protein] + acyl carrier protein + CO2 in the cytosol. 3-oxoacyl-[acyl-carrier-protein] synthase (n-C18:0) (EC 2.3.1.41), encoded by g.3277.peg.1752 and g.3277.peg.1793.
- 3-Oxooctadecanoyl-[acyl-carrier protein] + H+ + NADPH <-> (R)-3-Hydroxyoctadecanoyl-[acyl-carrier protein] + NADP+ in the cytosol. 3-oxoacyl-[acyl-carrier-protein] reductase (n-C18:0) (EC 1.1.1.100), encoded by g.3277.peg.1959.
- H+ + cis-hexadec-9-enoyl-[acyl-carrier protein] (n-C16:1) + Malonyl-[acyl-carrier protein] -> 3-oxo-cis-vacc-11-enoyl-[acyl-carrier protein] + acyl carrier protein + CO2 in the cytosol. 3-oxoacyl-[acyl-carrier-protein] synthase (n-C18:1) (EC 2.3.1.179), no gene assigned.
- 2-methylpropionyl-ACP,isobutyryl-ACP + H+ + Malonyl-[acyl-carrier protein] -> 4-methyl-3-oxo-pentanoyl-ACP + acyl carrier protein + CO2 in the cytosol. 2-methylpropionyl-ACPmalonyl-[acyl-carrier-protein] C-acyltransferase (decarboxylating), encoded by g.3277.peg.1793 and g.3277.peg.1752.
- 4-methyl-3-oxo-pentanoyl-ACP + H+ + NADPH <-> 4-methyl-3-hydroxy-pentanoyl-ACP + NADP+ in the cytosol. 4-methyl-3-oxo-pentanoyl-ACPNADP+ oxidoreductase, encoded by g.3277.peg.1959.
- 3-methylbutanoyl-ACP,isovaleryl-ACP + H+ + Malonyl-[acyl-carrier protein] -> 5-methyl-3-oxo-hexanoyl-ACP + acyl carrier protein + CO2 in the cytosol. 3-methylbutanoyl-ACPmalonyl-[acyl-carrier-protein] C-acyltransferase (decarboxylating), encoded by g.3277.peg.1752 and g.3277.peg.1793.
- 5-methyl-3-oxo-hexanoyl-ACP + H+ + NADPH <-> 5-methyl-3-hydroxy-hexanoyl-ACP + NADP+ in the cytosol. 5-methyl-3-oxo-hexanoyl-ACPNADP+ oxidoreductase, encoded by g.3277.peg.1959.
- 5-methyl-3-hydroxy-hexanoyl-ACP -> 5-methyl-trans-hex-2-enoyl-ACP + H2O in the cytosol. 5-methyl-3-hydroxy-hexanoyl-ACP hydro-lyase, encoded by unknown gene.
- 5-methyl-trans-hex-2-enoyl-ACP + H+ + NADH -> 5-methyl-hexanoyl-ACP + NAD+ in the cytosol. 5-methyl-trans-hex-2-enoyl-ACPNAD+ oxidoreductase (A-specific), encoded by g.3277.peg.601 or g.3277.peg.937.
- 5-methyl-hexanoyl-ACP + H+ + Malonyl-[acyl-carrier protein] -> 7-methyl-3-oxo-octanoyl-ACP + acyl carrier protein + CO2 in the cytosol. 5-methyl-hexanoyl-ACPmalonyl-[acyl-carrier-protein] C-acyltransferase (decarboxylating), encoded by g.3277.peg.1793 and g.3277.peg.1752.
- 7-methyl-3-oxo-octanoyl-ACP + H+ + NADPH <-> 7-methyl-3-hydroxy-octanoyl-ACP + NADP+ in the cytosol. 7-methyl-3-oxo-octanoyl-ACPNADP+ oxidoreductase, encoded by g.3277.peg.1959.
- 7-methyl-3-hydroxy-octanoyl-ACP -> 7-methyl-trans-oct-2-enoyl-ACP + H2O in the cytosol. 7-methyl-3-hydroxy-octanoyl-ACP hydro-lyase, encoded by unknown gene.
- 7-methyl-trans-oct-2-enoyl-ACP + H+ + NADH -> 7-methyl-octanoyl-ACP + NAD+ in the cytosol. 7-methyl-trans-oct-2-enoyl-ACPNAD+ oxidoreductase (A-specific), encoded by g.3277.peg.601 or g.3277.peg.937.
- 7-methyl-octanoyl-ACP + H+ + Malonyl-[acyl-carrier protein] -> 9-methyl-3-oxo-decanoyl-ACP + acyl carrier protein + CO2 in the cytosol. 7-methyl-octanoyl-ACPmalonyl-[acyl-carrier-protein] C-acyltransferase (decarboxylating), encoded by g.3277.peg.1793 and g.3277.peg.1752.
- 9-methyl-3-oxo-decanoyl-ACP + H+ + NADPH <-> 9-methyl-3-hydroxy-decanoyl-ACP + NADP+ in the cytosol. 9-methyl-3-oxo-decanoyl-ACPNADP+ oxidoreductase, encoded by g.3277.peg.1959.
- 9-methyl-3-hydroxy-decanoyl-ACP -> 9-methyl-trans-dec-2-enoyl-ACP + H2O in the cytosol. 9-methyl-3-hydroxy-decanoyl-ACP hydro-lyase, encoded by unknown gene.
- 9-methyl-trans-dec-2-enoyl-ACP + H+ + NADH -> 9-methyl-decanoyl-ACP + NAD+ in the cytosol. 9-methyl-trans-dec-2-enoyl-ACPNAD+ oxidoreductase (A-specific), encoded by g.3277.peg.937 or g.3277.peg.601.
- 9-methyl-decanoyl-ACP + H+ + Malonyl-[acyl-carrier protein] -> 11-methyl-3-oxo-dodecanoyl-ACP + acyl carrier protein + CO2 in the cytosol. 9-methyl-decanoyl-ACPmalonyl-[acyl-carrier-protein] C-acyltransferase (decarboxylating), encoded by g.3277.peg.1793 and g.3277.peg.1752.
- 11-methyl-3-oxo-dodecanoyl-ACP + H+ + NADPH <-> 11-methyl-3-hydroxy-dodecanoyl-ACP + NADP+ in the cytosol. 11-methyl-3-oxo-dodecanoyl-ACPNADP+ oxidoreductase, encoded by g.3277.peg.1959.
- 11-methyl-3-hydroxy-dodecanoyl-ACP -> 11-methyl-trans-dodec-2-enoyl-ACP + H2O in the cytosol. 11-methyl-3-hydroxy-dodecanoyl-ACP hydro-lyase, encoded by unknown gene.
- 11-methyl-trans-dodec-2-enoyl-ACP + H+ + NADH -> 11-methyl-dodecanoyl-ACP + NAD+ in the cytosol. 11-methyl-trans-dodec-2-enoyl-ACPNAD+ oxidoreductase (A-specific), encoded by g.3277.peg.937 or g.3277.peg.601.
- 2-methylbutanoyl-ACP,2-methylbutyryl-ACP + H+ + Malonyl-[acyl-carrier protein] -> 4-methyl-3-oxo-hexanoyl-ACP + acyl carrier protein + CO2 in the cytosol. 4-methyl-3-oxo-hexanoyl-ACPmalonyl-[acyl-carrier-protein] C-acyltransferase (decarboxylating), encoded by g.3277.peg.1793 and g.3277.peg.1752.
- 4-methyl-3-oxo-hexanoyl-ACP + H+ + NADPH <-> 4-methyl-3-hydroxy-hexanoyl-ACP + NADP+ in the cytosol. 4-methyl-3-oxo-hexanoyl-ACPNADP+ oxidoreductase, encoded by g.3277.peg.1959.
- 4-methyl-3-hydroxy-hexanoyl-ACP -> 4-methyl-trans-hex-2-enoyl-ACP + H2O in the cytosol. 4-methyl-3-hydroxy-hexanoyl-ACP hydro-lyase, encoded by unknown gene.
- 4-methyl-trans-hex-2-enoyl-ACP + H+ + NADH -> 4-methyl-hexanoyl-ACP + NAD+ in the cytosol. 4-methyl-trans-hex-2-enoyl-ACPNAD+ oxidoreductase (A-specific), encoded by g.3277.peg.601 or g.3277.peg.937.
- 4-methyl-hexanoyl-ACP + H+ + Malonyl-[acyl-carrier protein] -> 6-methyl-3-oxo-octanoyl-ACP + acyl carrier protein + CO2 in the cytosol. 4-methyl-hexanoyl-ACPmalonyl-[acyl-carrier-protein] C-acyltransferase (decarboxylating), encoded by g.3277.peg.1752 and g.3277.peg.1793.
- 6-methyl-3-oxo-octanoyl-ACP + H+ + NADPH <-> 6-methyl-3-hydroxy-octanoyl-ACP + NADP+ in the cytosol. 6-methyl-3-oxo-octanoyl-ACPNADP+ oxidoreductase, encoded by g.3277.peg.1959.
- 6-methyl-3-hydroxy-octanoyl-ACP -> 6-methyl-trans-oct-2-enoyl-ACP + H2O in the cytosol. 6-methyl-3-hydroxy-octanoyl-ACP hydro-lyase, encoded by unknown gene.
- 6-methyl-trans-oct-2-enoyl-ACP + H+ + NADH -> 6-methyl-octanoyl-ACP + NAD+ in the cytosol. 6-methyl-trans-oct-2-enoyl-ACPNAD+ oxidoreductase (A-specific), encoded by g.3277.peg.937 or g.3277.peg.601.
- 6-methyl-octanoyl-ACP + H+ + Malonyl-[acyl-carrier protein] -> 8-methyl-3-oxo-decanoyl-ACP + acyl carrier protein + CO2 in the cytosol. 6-methyl-octanoyl-ACPmalonyl-[acyl-carrier-protein] C-acyltransferase (decarboxylating), encoded by g.3277.peg.1752 and g.3277.peg.1793.
- 8-methyl-3-oxo-decanoyl-ACP + H+ + NADPH <-> 8-methyl-3-hydroxy-decanoyl-ACP + NADP+ in the cytosol. 8-methyl-3-oxo-decanoyl-ACPNADP+ oxidoreductase, encoded by g.3277.peg.1959.
- 8-methyl-3-hydroxy-decanoyl-ACP -> 8-methyl-trans-dec-2-enoyl-ACP + H2O in the cytosol. 8-methyl-3-hydroxy-decanoyl-ACP hydro-lyase, encoded by unknown gene.
- 8-methyl-trans-dec-2-enoyl-ACP + H+ + NADH -> 8-methyl-decanoyl-ACP + NAD+ in the cytosol. 8-methyl-trans-dec-2-enoyl-ACPNAD+ oxidoreductase (A-specific), encoded by g.3277.peg.937 or g.3277.peg.601.
- 8-methyl-decanoyl-ACP + H+ + Malonyl-[acyl-carrier protein] -> 10-methyl-3-oxo-dodecanoyl-ACP + acyl carrier protein + CO2 in the cytosol. 8-methyl-decanoyl-ACPmalonyl-[acyl-carrier-protein] C-acyltransferase (decarboxylating), encoded by g.3277.peg.1793 and g.3277.peg.1752.
- 10-methyl-3-oxo-dodecanoyl-ACP + H+ + NADPH <-> 10-methyl-3-hydroxy-dodecanoyl-ACP + NADP+ in the cytosol. 10-methyl-3-oxo-dodecanoyl-ACPNADP+ oxidoreductase, encoded by g.3277.peg.1959.
- 10-methyl-3-hydroxy-dodecanoyl-ACP -> 10-methyl-trans-dodec-2-enoyl-ACP + H2O in the cytosol. 10-methyl-3-hydroxy-dodecanoyl-ACP hydro-lyase, encoded by unknown gene.
- 10-methyl-trans-dodec-2-enoyl-ACP + H+ + NADH -> 10-methyl-dodecanoyl-ACP + NAD+ in the cytosol. 10-methyl-trans-dodec-2-enoyl-ACPNAD+ oxidoreductase (A-specific), encoded by g.3277.peg.937 or g.3277.peg.601.
- 4-methyl-pentanoyl-ACP + H+ + Malonyl-[acyl-carrier protein] -> 6-methyl-3-oxo-heptanoyl-ACP + acyl carrier protein + CO2 in the cytosol. 4-methyl-pentanoyl-ACPmalonyl-[acyl-carrier-protein] C-acyltransferase (decarboxylating), encoded by g.3277.peg.1793 and g.3277.peg.1752.
- 6-methyl-3-oxo-heptanoyl-ACP + H+ + NADPH <-> 6-methyl-3-hydroxy-heptanoyl-ACP + NADP+ in the cytosol. 6-methyl-3-oxo-heptanoyl-ACPNADP+ oxidoreductase, encoded by g.3277.peg.1959.
- Butyryl-ACP (n-C4:0ACP) + H+ + Malonyl-[acyl-carrier protein] -> 3-Oxohexanoyl-[acyl-carrier protein] + acyl carrier protein + CO2 in the cytosol. 3-oxoacyl-[acyl-carrier-protein] synthase (n-C6:0) (EC 2.3.1.86), encoded by g.3277.peg.1752 and g.3277.peg.1793.
- 3-Oxohexanoyl-[acyl-carrier protein] + H+ + NADPH <-> (R)-3-Hydroxyhexanoyl-[acyl-carrier protein] + NADP+ in the cytosol. 3-oxoacyl-[acyl-carrier-protein] reductase (n-C6:0) (EC 1.1.1.100, 2.3.1.-, 2.3.1.85), encoded by g.3277.peg.1959.
- 6-methyl-heptanoyl-ACP + H+ + Malonyl-[acyl-carrier protein] -> 8-methyl-3-oxo-nonanoyl-ACP + acyl carrier protein + CO2 in the cytosol. 6-methyl-heptanoyl-ACPmalonyl-[acyl-carrier-protein] C-acyltransferase (decarboxylating), encoded by g.3277.peg.1752 and g.3277.peg.1793.
- 8-methyl-3-oxo-nonanoyl-ACP + H+ + NADPH <-> 8-methyl-3-hydroxy-nonanoyl-ACP + NADP+ in the cytosol. 8-methyl-3-oxo-nonanoyl-ACPNADP+ oxidoreductase, encoded by g.3277.peg.1959.
- H+ + Hexanoyl-ACP (n-C6:0ACP) + Malonyl-[acyl-carrier protein] -> 3-Oxooctanoyl-[acyl-carrier protein] + acyl carrier protein + CO2 in the cytosol. 3-oxoacyl-[acyl-carrier-protein] synthase (n-C8:0) (EC 2.3.1.86), encoded by g.3277.peg.1793 and g.3277.peg.1752.
- 3-Oxooctanoyl-[acyl-carrier protein] + H+ + NADPH <-> (R)-3-Hydroxyoctanoyl-[acyl-carrier protein] + NADP+ in the cytosol. 3-oxoacyl-[acyl-carrier-protein] reductase (n-C8:0) (EC 1.1.1.100, 2.3.1.-, 2.3.1.85), encoded by g.3277.peg.1959.
- 8-methyl-nonanoyl-ACP + H+ + Malonyl-[acyl-carrier protein] -> 10-methyl-3-oxo-undecanoyl-ACP + acyl carrier protein + CO2 in the cytosol. 8-methyl-nonanoyl-ACPmalonyl-[acyl-carrier-protein] C-acyltransferase (decarboxylating), encoded by g.3277.peg.1793 and g.3277.peg.1752.
- 10-methyl-3-oxo-undecanoyl-ACP + H+ + NADPH <-> 10-methyl-3-hydroxy-undecanoyl-ACP + NADP+ in the cytosol. 10-methyl-3-oxo-undecanoyl-ACPNADP+ oxidoreductase, encoded by g.3277.peg.1959.
- Acetyl-ACP + H+ + Malonyl-[acyl-carrier protein] -> acyl carrier protein + Acetoacetyl-ACP + CO2 in the cytosol. beta-ketoacyl-ACP synthase (EC 2.3.1.-, 2.3.1.179, 2.3.1.180), encoded by g.3277.peg.1752 and g.3277.peg.1793.
- Acetoacetyl-ACP + H+ + NADPH <-> (3R)-3-Hydroxyacyl-[acyl-carrier protein] + NADP+ in the cytosol. 3-oxoacyl-[acyl-carrier-protein] reductase (n-C4:0) (EC 1.1.1.100), encoded by g.3277.peg.1959.
- 2 H+ + Malonyl-[acyl-carrier protein] + Myristoyl-ACP (n-C14:0ACP) + NADPH -> R-3-hydroxypalmitoyl-[acyl-carrier protein] + acyl carrier protein + CO2 + NADP+ in the cytosol. 3-hydroxy-palmetoyl-ACP synthesis, no gene assigned.
- 10-methyl-trans-undec-2-enoyl-ACP + H+ + NADH -> 10-methyl-undecanoyl-ACP + NAD+ in the cytosol. 10-methyl-trans-undec-2-enoyl-ACPNAD+ oxidoreductase (A-specific), encoded by g.3277.peg.937 or g.3277.peg.601.
- H+ + NADH + trans-Dodec-2-enoyl-[acyl-carrier protein] -> Dodecanoyl-ACP (n-C12:0ACP) + NAD+ in the cytosol. enoyl-[acyl-carrier-protein] reductase (NADH) (n-C12:0) (EC 2.3.1.-), encoded by g.3277.peg.937 or g.3277.peg.601.
- H+ + NADH + trans-3-cis-5-dodecenoyl-[acyl-carrier protein] -> cis-dodec-5-enoyl-[acyl-carrier protein] (n-C12:1) + NAD+ in the cytosol. enoyl-[acyl-carrier-protein] reductase (NADH) (n-C12:1) (EC 1.3.1.9), no gene assigned.
- 12-methyl-trans-tridec-2-enoyl-ACP + H+ + NADH -> 12-methyl-tridecanoyl-ACP + NAD+ in the cytosol. 12-methyl-trans-tridec-2-enoyl-ACPNAD+ oxidoreductase (A-specific), encoded by g.3277.peg.937 or g.3277.peg.601.
- H+ + NADH + trans-Tetradec-2-enoyl-[acyl-carrier protein] -> Myristoyl-ACP (n-C14:0ACP) + NAD+ in the cytosol. enoyl-[acyl-carrier-protein] reductase (NADH) (n-C14:0) (EC 2.3.1.-), encoded by g.3277.peg.937 or g.3277.peg.601.
- H+ + NADH + trans-3-cis-7-myristoleoyl-[acyl-carrier protein] -> NAD+ + cis-tetradec-7-enoyl-[acyl-carrier protein] (n-C14:1) in the cytosol. enoyl-[acyl-carrier-protein] reductase (NADH) (n-C14:1) (EC 1.3.1.9), no gene assigned.
- 14-methyl-trans-pentadec-2-enoyl-ACP + H+ + NADH -> 14-methyl-pentadecanoyl-ACP + NAD+ in the cytosol. 14-methyl-trans-pentadec-2-enoyl-ACPNAD+ oxidoreductase (A-specific), encoded by g.3277.peg.937 or g.3277.peg.601.
- H+ + NADH + trans-Hexadec-2-enoyl-[acyl-carrier protein] -> NAD+ + Palmitoyl-ACP (n-C16:0ACP) in the cytosol. enoyl-[acyl-carrier-protein] reductase (NADH) (n-C16:0) (EC 1.3.1.9), encoded by g.3277.peg.937 or g.3277.peg.601.
- H+ + NADH + trans-3-cis-9-palmitoleoyl-[acyl-carrier protein] -> cis-hexadec-9-enoyl-[acyl-carrier protein] (n-C16:1) + NAD+ in the cytosol. enoyl-[acyl-carrier-protein] reductase (NADH) (n-C16:1) (EC 1.3.1.9), no gene assigned.
- H+ + NADH + trans-octadec-2-enoyl-[acyl-carrier protein] -> NAD+ + Octadecanoyl-ACP (n-C18:0ACP) in the cytosol. enoyl-[acyl-carrier-protein] reductase (NADH) (n-C18:0) (EC 1.3.1.9), encoded by g.3277.peg.601 or g.3277.peg.937.
- H+ + NADH + trans-3-cis-11-vacceoyl-[acyl-carrier protein] -> NAD+ + cis-octadec-11-enoyl-[acyl-carrier protein] (n-C18:1) in the cytosol. enoyl-[acyl-carrier-protein] reductase (NADH) (n-C18:1) (EC 1.3.1.9), no gene assigned.
- But-2-enoyl-[acyl-carrier protein] + H+ + NADH -> Butyryl-ACP (n-C4:0ACP) + NAD+ in the cytosol. enoyl-[acyl-carrier-protein] reductase (NADH) (n-C4:0) (EC 2.3.1.-), encoded by g.3277.peg.937 or g.3277.peg.601.
- 4-methyl-trans-pent-2-enoyl-ACP + H+ + NADH -> 4-methyl-pentanoyl-ACP + NAD+ in the cytosol. 4-methyl-trans-pent-2-enoyl-ACPNAD+ oxidoreductase (A-specific), encoded by g.3277.peg.601 or g.3277.peg.937.
- H+ + NADH + trans-Hex-2-enoyl-[acyl-carrier protein] -> Hexanoyl-ACP (n-C6:0ACP) + NAD+ in the cytosol. enoyl-[acyl-carrier-protein] reductase (NADH) (n-C6:0) (EC 2.3.1.-), encoded by g.3277.peg.601 or g.3277.peg.937.
- 6-methyl-trans-hept-2-enoyl-ACP + H+ + NADH -> 6-methyl-heptanoyl-ACP + NAD+ in the cytosol. 6-methyl-trans-hept-2-enoyl-ACPNAD+ oxidoreductase (A-specific), encoded by g.3277.peg.601 or g.3277.peg.937.
- H+ + NADH + trans-Oct-2-enoyl-[acyl-carrier protein] -> NAD+ + Octanoyl-ACP (n-C8:0ACP) in the cytosol. enoyl-[acyl-carrier-protein] reductase (NADH) (n-C8:0) (EC 2.3.1.-), encoded by g.3277.peg.601 or g.3277.peg.937.
- 8-methyl-trans-non-2-enoyl-ACP + H+ + NADH -> 8-methyl-nonanoyl-ACP + NAD+ in the cytosol. 8-methyl-trans-non-2-enoyl-ACPNAD+ oxidoreductase (A-specific), encoded by g.3277.peg.601 or g.3277.peg.937.
- (S)-3-hydroxybutanoyl-CoA(4-) <-> crotonoyl-CoA(4-) + H2O in the cytosol. 3-hydroxyacyl-CoA dehydratase (3-hydroxybutanoyl-CoA) (EC 4.2.1.150, 4.2.1.17, 4.2.1.55), encoded by g.3277.peg.1547.
- 2-Methylprop-2-enoyl-CoA + H2O -> (S)-3-Hydroxyisobutyryl-CoA in the cytosol. 3-hydroxyacyl-CoA dehydratase (3-hydroxyisobutyryl-CoA) (EC 4.2.1.17), encoded by g.3277.peg.1547.
- (S)-3-Hydroxyoctanoyl-CoA <-> H2O + trans-Oct-2-enoyl-CoA in the cytosol. 3-hydroxyacyl-CoA dehydratase (3-hydroxyoctanoyl-CoA) (EC 4.2.1.17, 4.2.1.74), encoded by g.3277.peg.1547.
- (S)-3-Hydroxydecanoyl-CoA <-> trans-Dec-2-enoyl-CoA + H2O in the cytosol. 3-hydroxyacyl-CoA dehydratase (3-hydroxydecanoyl-CoA) (EC 4.2.1.17, 4.2.1.74), encoded by g.3277.peg.1547.
- (S)-3-Hydroxydodecanoyl-CoA <-> trans-Dodec-2-enoyl-CoA + H2O in the cytosol. 3-hydroxyacyl-CoA dehydratase (3-hydroxydodecanoyl-CoA) (EC 4.2.1.17, 4.2.1.74), encoded by g.3277.peg.1547.
- (S)-3-Hydroxytetradecanoyl-CoA <-> H2O + trans-Tetradec-2-enoyl-CoA in the cytosol. 3-hydroxyacyl-CoA dehydratase (3-hydroxytetradecanoyl-CoA) (EC 4.2.1.17, 4.2.1.74), encoded by g.3277.peg.1547.
- (S)-3-Hydroxyhexadecanoyl-CoA <-> H2O + trans-Hexadec-2-enoyl-CoA in the cytosol. 3-hydroxyacyl-CoA dehydratase (3-hydroxyhexadecanoyl-CoA) (EC 4.2.1.17, 4.2.1.74), encoded by g.3277.peg.1547.
- 2-methylcrotonoyl-CoA(4-) + H2O <-> (2S,3S)-3-hydroxy-2-methylbutanoyl-CoA(4-) in the cytosol. 2-Methylprop-2-enoyl-CoA (2-Methylbut-2-enoyl-CoA), encoded by g.3277.peg.1547.
- ATP + CoA + tetradecanoate (n-C14:0) <-> AMP + Diphosphate + Tetradecanoyl-CoA (n-C14:0CoA) in the cytosol. fatty-acid--CoA ligase (tetradecanoate), encoded by g.3277.peg.2345 or g.3277.peg.1532 or g.3277.peg.744 or g.3277.peg.1250 or g.3277.peg.2140.
- ATP + CoA + Hexadecanoate (n-C16:0) <-> AMP + Palmitoyl-CoA (n-C16:0CoA) + Diphosphate in the cytosol. fatty-acid--CoA ligase (hexadecanoate) (EC 6.2.1.3), encoded by g.3277.peg.2140 or g.3277.peg.1250 or g.3277.peg.744 or g.3277.peg.1532 or g.3277.peg.2345.
- ATP + CoA + Hexadecenoate (n-C16:1) <-> AMP + Hexadecenoyl-CoA (n-C16:1CoA) + Diphosphate in the cytosol. Fatty-Acid- Coenzyme A Ligase (Hexadecenoate), encoded by g.3277.peg.2140 or g.3277.peg.1250 or g.3277.peg.744 or g.3277.peg.1532 or g.3277.peg.2345.
- ATP + CoA + octadecanoate (n-C18:0) <-> AMP + Diphosphate + Stearoyl-CoA (n-C18:0CoA) in the cytosol. fatty-acid--CoA ligase (octadecanoate) (EC 6.2.1.3), encoded by g.3277.peg.1532 or g.3277.peg.744 or g.3277.peg.2345 or g.3277.peg.2140 or g.3277.peg.1250.
- ATP + CoA + octadecenoate (n-C18:1) <-> AMP + Octadecenoyl-CoA (n-C18:1CoA) + Diphosphate in the cytosol. fatty-acid--CoA ligase (octadecenoate), encoded by g.3277.peg.744 or g.3277.peg.1532 or g.3277.peg.2345 or g.3277.peg.1250 or g.3277.peg.2140.
- ATP + CoA + Fatty acid (Anteiso-C15:0) <-> fa4coa,Anteiso-C15:0 CoA Anteisopentadecanoyl-CoA + AMP + Diphosphate in the cytosol. fatty-acid--CoA ligase (ANTEISO15), encoded by g.3277.peg.744 or g.3277.peg.1532 or g.3277.peg.2345 or g.3277.peg.2140 or g.3277.peg.1250.
- ATP + CoA + Fatty acid (Anteiso-C17:0) <-> fa12coa,Anteiso-C17:0 CoA Anteisoheptadecanoyl-CoA + AMP + Diphosphate in the cytosol. fatty-acid--CoA ligase (ANTEISO17), encoded by g.3277.peg.2140 or g.3277.peg.1250 or g.3277.peg.2345 or g.3277.peg.1532 or g.3277.peg.744.
- ATP + CoA + Fatty acid (Iso-C14:0) <-> AMP + fa1coa,Iso-C14:0 CoA Isotetradecanoyl-CoA + Diphosphate in the cytosol. fatty-acid--CoA ligase (ISO14), encoded by g.3277.peg.1532 or g.3277.peg.2345 or g.3277.peg.744 or g.3277.peg.1250 or g.3277.peg.2140.
- ATP + CoA + Fatty acid (Iso-C15:0) <-> AMP + fa3coa,Iso-C15:0 CoA Isopentadecanoyl-CoA + Diphosphate in the cytosol. fatty-acid--CoA ligase (ISO15), encoded by g.3277.peg.1250 or g.3277.peg.2140 or g.3277.peg.1532 or g.3277.peg.744 or g.3277.peg.2345.
- ATP + CoA + Fatty acid (iso-C16:0) <-> AMP + fa6coa,Iso-C16:0 CoA Isohexadecanoyl-CoA + Diphosphate in the cytosol. fatty-acid--CoA ligase (ISO16), encoded by g.3277.peg.1250 or g.3277.peg.2140 or g.3277.peg.1532 or g.3277.peg.2345 or g.3277.peg.744.
- ATP + CoA + Fatty acid (Iso-C17:0) <-> AMP + fa11coa, Iso-C17:0 CoA Isoheptadecanoyl-CoA + Diphosphate in the cytosol. fatty-acid--CoA ligase (ISO17), encoded by g.3277.peg.1532 or g.3277.peg.744 or g.3277.peg.2345 or g.3277.peg.1250 or g.3277.peg.2140.

Genes: g.3277.peg.1959, g.3277.peg.1793, g.3277.peg.1752, g.3277.peg.601, g.3277.peg.937, g.3277.peg.1547, g.3277.peg.2345, g.3277.peg.1532, g.3277.peg.744, g.3277.peg.1250, g.3277.peg.2140

Subsystem: Fatty acid synthesis